Pathway: Sulfur relay system - Pseudomonas monteilii SB3101
KEGG pathway pmot04122
Organism: Pseudomonas monteilii SB3101 (Prokaryotes > Bacteria > other Gammaproteobacteria > Pseudomonas)
Projected from a reference pathway through KEGG orthologs, so not all of it need apply to this organism.
Class: Genetic Information Processing > Folding, sorting and degradation

## Interactions and regulation (reference wiring, genes placed by orthology)
  Key: -> activation, -| inhibition, => induced expression, =| repressed expression, --- binding, -+- dissociation, ..> indirect effect, -/- lost interaction, ... state change.
  X970_02760 [iscS]/X970_15465 [iscS] -> X970_23095 [TST]/X970_24140 [TST]
  X970_02760 [iscS]/X970_15465 [iscS] -> X970_06430 [tusA]/X970_19100 [tusA]
  X970_06430 [tusA]/X970_19100 [tusA] -> X970_15855 [tusD]
  X970_15855 [tusD] -> X970_15860 [tusC]; X970_15870 [tusE]
  X970_15870 [tusE] -> mnmA (binding/association)
  X970_21295 [moaD] --- X970_02170 [moeB]
  X970_21295 [moaD] -> X970_21290 [MOCS2B]
  X970_02760 [iscS]/X970_15465 [iscS] -> X970_02170 [moeB]
  X970_15865 [tusB] -> X970_15860 [tusC]
  X970_02760 [iscS]/X970_15465 [iscS] -> X970_23785 [thiI]

## Genes
  X970_02760: cysteine desulfurase [K04487; EC 2.8.1.7]
  X970_15465: class V aminotransferase [K04487; EC 2.8.1.7]
  X970_23095: thiosulfate sulfurtransferase [K01011; EC 2.8.1.1, 2.8.1.2]
  X970_24140: 3-mercaptopyruvate sulfurtransferase [K01011; EC 2.8.1.1, 2.8.1.2]
  X970_06430: sulfurtransferase [K04085; EC 2.8.1.-]
  X970_19100: response regulator SirA [K04085; EC 2.8.1.-]
  X970_15865: DsrH family protein [K07237]
  X970_15860: sulfur relay protein TusC [K07236]
  X970_15855: sulfurtransferase [K07235; EC 2.8.1.-]
  [EC:2.8.1.-]
  X970_15870: DsrC family protein [K11179; EC 2.8.1.-]
  mnmA (X970_15960): thiouridylase [K00566; EC 2.8.1.13]
  X970_21290: molybdenum cofactor biosynthesis protein MoaE [K03635; EC 2.8.1.12]
  X970_05720: radical SAM protein [K03639; EC 4.1.99.22]
  X970_18960: radical SAM protein [K03639; EC 4.1.99.22]
  X970_19540: radical SAM protein [K03639; EC 4.1.99.22]
  X970_21295: molybdenum cofactor biosynthesis protein MoaD [K03636]
  X970_02170: molybdopterin biosynthesis protein MoeB [K21029; EC 2.7.7.80]
  moaC (X970_21300): molybdenum cofactor biosynthesis protein MoaC [K03637; EC 4.6.1.17]
  X970_06470: molybdopterin biosynthesis protein
  X970_18970: molybdopterin biosynthesis protein
  X970_23785: tRNA s(4)U8 sulfurtransferase [K03151; EC 2.8.1.4]
  X970_24075: sulfur carrier protein ThiS [K03154]
  X970_19420: thiazole biosynthesis protein ThiF
